A KEGG organism pathway
Organism: Actinoalloteichus caeruleus (Prokaryotes > Bacteria > Actinomycetota > Actinoalloteichus)
Derived from the reference map by orthology, which does not show that the pathway is active here.
Only part of this genome's gene assignments is listed here.

## Reaction sequence 1 (genes listed for only part of it)
1. Pyruvate => (S)-2-Acetolactate. (S)-2-Acetolactate + CO2 <=> 2 Pyruvate (R00226, EC 2.2.1.6). Catalysed by acetolactate synthase I/III small subunit: ilvN (ACOJVX_04565).
2. (S)-2-Acetolactate <=> 3-Hydroxy-3-methyl-2-oxobutanoic acid (R05071, EC 1.1.1.86). Catalysed by ketol-acid reductoisomerase: ilvC (ACOJVX_04570).
3. 3-Hydroxy-3-methyl-2-oxobutanoic acid => (R)-2,3-Dihydroxy-3-methylbutanoate. (R)-2,3-Dihydroxy-3-methylbutanoate + NADP+ <=> 3-Hydroxy-3-methyl-2-oxobutanoic acid + NADPH + H+ (R04440, EC 1.1.1.86). Catalysed by ketol-acid reductoisomerase: ilvC.
- Alternative to steps 2-3: (S)-2-Acetolactate => (R)-2,3-Dihydroxy-3-methylbutanoate. (R)-2,3-Dihydroxy-3-methylbutanoate + NADP+ <=> (S)-2-Acetolactate + NADPH + H+ (R04439, EC 1.1.1.86). Catalysed by ketol-acid reductoisomerase: ilvC.
4. (R)-2,3-Dihydroxy-3-methylbutanoate => 3-Methyl-2-oxobutanoic acid. (R)-2,3-Dihydroxy-3-methylbutanoate <=> 3-Methyl-2-oxobutanoic acid + H2O (R04441, EC 4.2.1.9). Catalysed by dihydroxy-acid dehydratase: ilvD (ACOJVX_04550).
5. 3-Methyl-2-oxobutanoic acid <=> L-Valine. Reaction R01214.
6. New starting compound: 2-Oxobutanoate => (S)-2-Aceto-2-hydroxybutanoate. Pyruvate + 2-Oxobutanoate <=> (S)-2-Aceto-2-hydroxybutanoate + CO2 (R08648, EC 2.2.1.6). Catalysed by acetolactate synthase I/III small subunit: ilvN.
7. (S)-2-Aceto-2-hydroxybutanoate <=> (R)-3-Hydroxy-3-methyl-2-oxopentanoate (R05069, EC 1.1.1.86). Catalysed by ketol-acid reductoisomerase: ilvC.
8. (R)-3-Hydroxy-3-methyl-2-oxopentanoate => (R)-2,3-Dihydroxy-3-methylpentanoate. (R)-2,3-Dihydroxy-3-methylpentanoate + NADP+ <=> (R)-3-Hydroxy-3-methyl-2-oxopentanoate + NADPH + H+ (R05068, EC 1.1.1.86). Catalysed by ketol-acid reductoisomerase: ilvC.
9. (R)-2,3-Dihydroxy-3-methylpentanoate => (S)-3-Methyl-2-oxopentanoic acid. (R)-2,3-Dihydroxy-3-methylpentanoate <=> (S)-3-Methyl-2-oxopentanoic acid + H2O (R05070, EC 4.2.1.9). Catalysed by dihydroxy-acid dehydratase: ilvD.
10. (S)-3-Methyl-2-oxopentanoic acid <=> L-Isoleucine. Reaction R02199.

## Reaction sequence 2 (genes listed for only part of it)
1. L-Aspartate => 4-Phospho-L-aspartate. Reaction R00480.
2. 4-Phospho-L-aspartate => L-Aspartate 4-semialdehyde. L-Aspartate 4-semialdehyde + Orthophosphate + NADP+ <=> 4-Phospho-L-aspartate + NADPH + H+ (R02291, EC 1.2.1.11). Catalysed by aspartate-semialdehyde dehydrogenase: ACOJVX_01090.
3. L-Aspartate 4-semialdehyde => (2S,4S)-4-Hydroxy-2,3,4,5-tetrahydrodipicolinate. Reaction R10147.
4. (2S,4S)-4-Hydroxy-2,3,4,5-tetrahydrodipicolinate => 2,3,4,5-Tetrahydrodipicolinate. 2,3,4,5-Tetrahydrodipicolinate + NAD+ + H2O <=> (2S,4S)-4-Hydroxy-2,3,4,5-tetrahydrodipicolinate + NADH + H+ (R04198, EC 1.17.1.8). Catalysed by 4-hydroxy-tetrahydrodipicolinate reductase: dapB (ACOJVX_18035). Alternatively: 2,3,4,5-Tetrahydrodipicolinate + NADP+ + H2O <=> (2S,4S)-4-Hydroxy-2,3,4,5-tetrahydrodipicolinate + NADPH + H+ (R04199, EC 1.17.1.8). Catalysed by 4-hydroxy-tetrahydrodipicolinate reductase: dapB.
5. 2,3,4,5-Tetrahydrodipicolinate => N-Succinyl-2-L-amino-6-oxoheptanedioate. Succinyl-CoA + 2,3,4,5-Tetrahydrodipicolinate + H2O <=> CoA + N-Succinyl-2-L-amino-6-oxoheptanedioate (R04365, EC 2.3.1.117). Catalysed by 2,3,4,5-tetrahydropyridine-2,6-dicarboxylate N-succinyltransferase: dapD (ACOJVX_03440).
6. N-Succinyl-2-L-amino-6-oxoheptanedioate => N-Succinyl-LL-2,6-diaminoheptanedioate. N-Succinyl-LL-2,6-diaminoheptanedioate + 2-Oxoglutarate <=> N-Succinyl-2-L-amino-6-oxoheptanedioate + L-Glutamate (R04475, EC 2.6.1.17). Catalysed by acetylornithine/N-succinyldiaminopimelate aminotransferase: ACOJVX_10650; N-succinyldiaminopimelate aminotransferase: ACOJVX_24090.
7. N-Succinyl-LL-2,6-diaminoheptanedioate => LL-2,6-Diaminoheptanedioate. Reaction R02734.
8. LL-2,6-Diaminoheptanedioate => meso-2,6-Diaminoheptanedioate. Reaction R02735.
9. meso-2,6-Diaminoheptanedioate => L-Lysine. Reaction R00451.

## Reaction sequence 3
1. 3-Phospho-D-glycerate <=> 3-Phosphonooxypyruvate. 3-Phospho-D-glycerate + NAD+ <=> 3-Phosphonooxypyruvate + NADH + H+ (R01513, EC 1.1.1.95). Catalysed by D-3-phosphoglycerate dehydrogenase / 2-oxoglutarate reductase: serA (ACOJVX_04580).
2. 3-Phosphonooxypyruvate <=> O-Phospho-L-serine. O-Phospho-L-serine + 2-Oxoglutarate <=> 3-Phosphonooxypyruvate + L-Glutamate (R04173, EC 2.6.1.52). Catalysed by phosphoserine aminotransferase: serC (ACOJVX_02240).
3. O-Phospho-L-serine => L-Serine. O-Phospho-L-serine + H2O <=> L-Serine + Orthophosphate (R00582, EC 3.1.3.3). Catalysed by phosphoserine phosphatase: serB (ACOJVX_04145).

## Reaction sequence 4 (genes listed for only part of it)
1. L-Glutamate => N-Acetyl-L-glutamate. Reaction R00259.
2. N-Acetyl-L-glutamate => N-Acetyl-L-glutamate 5-phosphate. ATP + N-Acetyl-L-glutamate <=> ADP + N-Acetyl-L-glutamate 5-phosphate (R02649, EC 2.7.2.8). Catalysed by acetylglutamate kinase: argB (ACOJVX_07320).
3. N-Acetyl-L-glutamate 5-phosphate => N-Acetyl-L-glutamate 5-semialdehyde. N-Acetyl-L-glutamate 5-semialdehyde + Orthophosphate + NADP+ <=> N-Acetyl-L-glutamate 5-phosphate + NADPH + H+ (R03443, EC 1.2.1.38). Catalysed by N-acetyl-gamma-glutamyl-phosphate reductase: argC (ACOJVX_07310), argC (ACOJVX_14650).
4. N-Acetyl-L-glutamate 5-semialdehyde => N-Acetylornithine. N-Acetylornithine + 2-Oxoglutarate <=> N-Acetyl-L-glutamate 5-semialdehyde + L-Glutamate (R02283, EC 2.6.1.11). Catalysed by acetylornithine/N-succinyldiaminopimelate aminotransferase: ACOJVX_10650.
5. N-Acetylornithine => L-Ornithine. Reaction R00669 or R02282.

## Reaction sequence 5 (genes listed for only part of it)
1. D-Fructose 6-phosphate + D-Glyceraldehyde 3-phosphate <=> D-Erythrose 4-phosphate + D-Xylulose 5-phosphate. Reaction R01067.
2. D-Erythrose 4-phosphate + D-Fructose 6-phosphate <=> Sedoheptulose 7-phosphate + D-Glyceraldehyde 3-phosphate. Sedoheptulose 7-phosphate + D-Glyceraldehyde 3-phosphate <=> D-Erythrose 4-phosphate + D-Fructose 6-phosphate (R08575, EC 2.2.1.2). Catalysed by transaldolase: tal (ACOJVX_17220).
3. Sedoheptulose 7-phosphate + D-Glyceraldehyde 3-phosphate <=> D-Ribose 5-phosphate + D-Xylulose 5-phosphate. Reaction R01641.
4. D-Xylulose 5-phosphate <=> D-Ribulose 5-phosphate. D-Ribulose 5-phosphate <=> D-Xylulose 5-phosphate (R01529, EC 5.1.3.1). Catalysed by ribulose-phosphate 3-epimerase: rpe (ACOJVX_08135).
5. D-Ribulose 5-phosphate <=> D-Ribose 5-phosphate. D-Ribose 5-phosphate <=> D-Ribulose 5-phosphate (R01056, EC 5.3.1.6). Catalysed by ribose 5-phosphate isomerase B: ACOJVX_19700.

## Reaction sequence 6 (genes listed for only part of it)
1. L-Glutamate => L-Glutamyl 5-phosphate. ATP + L-Glutamate <=> ADP + L-Glutamyl 5-phosphate (R00239, EC 2.7.2.11). Catalysed by glutamate 5-kinase: proB (ACOJVX_19385).
2. L-Glutamyl 5-phosphate => L-Glutamate 5-semialdehyde. Reaction R03313.
3. L-Glutamate 5-semialdehyde => (S)-1-Pyrroline-5-carboxylate. L-Glutamate 5-semialdehyde <=> (S)-1-Pyrroline-5-carboxylate + H2O (R03314). Non-enzymatic.
4. (S)-1-Pyrroline-5-carboxylate => L-Proline. L-Proline + NADP+ <=> (S)-1-Pyrroline-5-carboxylate + NADPH + H+ (R01251, EC 1.5.1.2). Catalysed by pyrroline-5-carboxylate reductase: proC (ACOJVX_23900).

## Reaction sequence 7 (genes listed for only part of it)
1. Phosphoenolpyruvate + D-Erythrose 4-phosphate => 2-Dehydro-3-deoxy-D-arabino-heptonate 7-phosphate. Phosphoenolpyruvate + D-Erythrose 4-phosphate + H2O <=> 2-Dehydro-3-deoxy-D-arabino-heptonate 7-phosphate + Orthophosphate (R01826, EC 2.5.1.54). Catalysed by 3-deoxy-7-phosphoheptulonate synthase: ACOJVX_05630, ACOJVX_10875.
2. 2-Dehydro-3-deoxy-D-arabino-heptonate 7-phosphate => 3-Dehydroquinate. 2-Dehydro-3-deoxy-D-arabino-heptonate 7-phosphate <=> 3-Dehydroquinate + Orthophosphate (R03083, EC 4.2.3.4). Catalysed by 3-dehydroquinate synthase: aroB (ACOJVX_07975).
3. 3-Dehydroquinate => 3-Dehydroshikimate. 3-Dehydroquinate <=> 3-Dehydroshikimate + H2O (R03084, EC 4.2.1.10). Catalysed by 3-dehydroquinate dehydratase II: aroQ (ACOJVX_07980).
4. 3-Dehydroshikimate => Shikimate. Reaction R02413.
5. Shikimate => Shikimate 3-phosphate. Reaction R02412.
6. Shikimate 3-phosphate => 5-O-(1-Carboxyvinyl)-3-phosphoshikimate. Phosphoenolpyruvate + Shikimate 3-phosphate <=> Orthophosphate + 5-O-(1-Carboxyvinyl)-3-phosphoshikimate (R03460, EC 2.5.1.19). Catalysed by 3-phosphoshikimate 1-carboxyvinyltransferase: aroA (ACOJVX_21835).
7. 5-O-(1-Carboxyvinyl)-3-phosphoshikimate => Chorismate. 5-O-(1-Carboxyvinyl)-3-phosphoshikimate <=> Chorismate + Orthophosphate (R01714, EC 4.2.3.5). Catalysed by chorismate synthase: aroC (ACOJVX_07960).

## Reaction sequence 8 (genes listed for only part of it)
1. L-Aspartate => 4-Phospho-L-aspartate. Reaction R00480.
2. 4-Phospho-L-aspartate => L-Aspartate 4-semialdehyde. Reaction R02291 (ACOJVX_01090), as in step 2 of reaction sequence 2.
3. L-Aspartate 4-semialdehyde => L-Homoserine. Reaction R01773 or R01775.
4. L-Homoserine => O-Phospho-L-homoserine. ATP + L-Homoserine <=> ADP + O-Phospho-L-homoserine (R01771, EC 2.7.1.39). Catalysed by homoserine kinase: thrB (ACOJVX_20440).
5. O-Phospho-L-homoserine => L-Threonine. O-Phospho-L-homoserine + H2O <=> L-Threonine + Orthophosphate (R01466, EC 4.2.3.1). Catalysed by threonine synthase: thrC (ACOJVX_19265), thrC (ACOJVX_19330), thrC (ACOJVX_20445).

## Reaction sequence 9 (genes listed for only part of it)
1. Carbamoyl phosphate + L-Ornithine => L-Citrulline. Carbamoyl phosphate + L-Ornithine <=> Orthophosphate + L-Citrulline (R01398, EC 2.1.3.3). Catalysed by ornithine carbamoyltransferase: argF (ACOJVX_07330).
2. L-Citrulline + L-Aspartate => N-(L-Arginino)succinate. Reaction R01954.
3. N-(L-Arginino)succinate => L-Arginine + Fumarate. N-(L-Arginino)succinate <=> Fumarate + L-Arginine (R01086, EC 4.3.2.1). Catalysed by argininosuccinate lyase: argH (ACOJVX_07345).

## Further reactions
- L-Homocysteine => L-Methionine. 5-Methyltetrahydrofolate + L-Homocysteine <=> Tetrahydrofolate + L-Methionine (R00946, EC 2.1.1.13). Catalysed by 5-methyltetrahydrofolate--homocysteine methyltransferase: metH (ACOJVX_15290).
- L-Homocysteine => L-Methionine. 5-Methyltetrahydropteroyltri-L-glutamate + L-Homocysteine <=> Tetrahydropteroyltri-L-glutamate + L-Methionine (R04405, EC 2.1.1.14). Catalysed by 5-methyltetrahydropteroyltriglutamate--homocysteine methyltransferase: metE (ACOJVX_15850).
- D-Glyceraldehyde 3-phosphate <=> 3-Phospho-D-glyceroyl phosphate. D-Glyceraldehyde 3-phosphate + Orthophosphate + NAD+ <=> 3-Phospho-D-glyceroyl phosphate + NADH + H+ (R01061, EC 1.2.1.12). Catalysed by glyceraldehyde 3-phosphate dehydrogenase (phosphorylating): gap (ACOJVX_17275).
- 2-Phospho-D-glycerate <=> Phosphoenolpyruvate. 2-Phospho-D-glycerate <=> Phosphoenolpyruvate + H2O (R00658, EC 4.2.1.11). Catalysed by enolase 1/2/3: eno (ACOJVX_02910).
- Phosphoenolpyruvate => Pyruvate. ATP + Pyruvate <=> ADP + Phosphoenolpyruvate (R00200, EC 2.7.1.40). Catalysed by pyruvate kinase: pyk (ACOJVX_07500).
- L-Threonine => 2-Oxobutanoate. L-Threonine <=> 2-Oxobutanoate + Ammonia (R00996, EC 4.3.1.19). Catalysed by threonine dehydratase: ACOJVX_04475.
- Indoleglycerol phosphate => L-Tryptophan. L-Serine + Indoleglycerol phosphate <=> L-Tryptophan + D-Glyceraldehyde 3-phosphate + H2O (R02722, EC 4.2.1.20). Catalysed by tryptophan synthase alpha chain: trpA (ACOJVX_17495).
- D-Fructose 1,6-bisphosphate <=> D-Glyceraldehyde 3-phosphate. D-Fructose 1,6-bisphosphate <=> Glycerone phosphate + D-Glyceraldehyde 3-phosphate (R01068, EC 4.1.2.13). Catalysed by fructose-bisphosphate aldolase, class II: fbaA (ACOJVX_24725).
- (R)-2-Methylmalate => 2-Methylmaleate. (R)-2-Methylmalate <=> 2-Methylmaleate + H2O (R03896, EC 4.2.1.35). Catalysed by 3-isopropylmalate/(R)-2-methylmalate dehydratase large subunit: leuC (ACOJVX_04640); 3-isopropylmalate/(R)-2-methylmalate dehydratase small subunit: leuD (ACOJVX_04645).
- 2-Methylmaleate => D-erythro-3-Methylmalate. 2-Methylmaleate + H2O <=> D-erythro-3-Methylmalate (R03898, EC 4.2.1.35). Catalysed by 3-isopropylmalate/(R)-2-methylmalate dehydratase large subunit: leuC; 3-isopropylmalate/(R)-2-methylmalate dehydratase small subunit: leuD.
- Prephenate => Phenylpyruvate. Prephenate <=> Phenylpyruvate + H2O + CO2 (R01373, EC 4.2.1.51). Catalysed by prephenate dehydratase: pheA (ACOJVX_00670).
- Phenylpyruvate => L-Phenylalanine. L-Phenylalanine + 2-Oxoglutarate <=> Phenylpyruvate + L-Glutamate (R00694, EC 2.6.1.1). Catalysed by aspartate aminotransferase: ACOJVX_23490.
- 3-(4-Hydroxyphenyl)pyruvate => L-Tyrosine. L-Tyrosine + 2-Oxoglutarate <=> 3-(4-Hydroxyphenyl)pyruvate + L-Glutamate (R00734, EC 2.6.1.1). Catalysed by aspartate aminotransferase: ACOJVX_23490.
- Oxaloacetate + Acetyl-CoA => Citrate. Citrate + CoA <=> Acetyl-CoA + H2O + Oxaloacetate (R00351, EC 2.3.3.1, 2.3.3.5). Catalysed by citrate synthase: ACOJVX_02330; 2-methylcitrate synthase: ACOJVX_10700.
- L-Arogenate => L-Phenylalanine. L-Arogenate <=> L-Phenylalanine + H2O + CO2 (R00691, EC 4.2.1.51). Catalysed by prephenate dehydratase: pheA.
- 5-Phospho-alpha-D-ribose 1-diphosphate => 1-(5-Phospho-D-ribosyl)-ATP. 1-(5-Phospho-D-ribosyl)-ATP + Diphosphate <=> ATP + 5-Phospho-alpha-D-ribose 1-diphosphate (R01071, EC 2.4.2.17). Catalysed by ATP phosphoribosyltransferase: hisG (ACOJVX_15270).
- Phosphoribosyl-AMP => 5-(5-Phospho-D-ribosylaminoformimino)-1-(5-phosphoribosyl)-imidazole-4-carboxamide. Phosphoribosyl-AMP + H2O <=> 5-(5-Phospho-D-ribosylaminoformimino)-1-(5-phosphoribosyl)-imidazole-4-carboxamide (R04037, EC 3.5.4.19). Catalysed by phosphoribosyl-AMP cyclohydrolase: hisI (ACOJVX_17520).
- N-(5'-Phospho-D-1'-ribulosylformimino)-5-amino-1-(5''-phospho-D-ribosyl)-4-imidazolecarboxamide => D-erythro-1-(Imidazol-4-yl)glycerol 3-phosphate. N-(5'-Phospho-D-1'-ribulosylformimino)-5-amino-1-(5''-phospho-D-ribosyl)-4-imidazolecarboxamide + L-Glutamine <=> D-erythro-1-(Imidazol-4-yl)glycerol 3-phosphate + 1-(5'-Phosphoribosyl)-5-amino-4-imidazolecarboxamide + L-Glutamate (R04558, EC 4.3.2.10). Catalysed by imidazole glycerol-phosphate synthase subunit HisF: hisF (ACOJVX_17530); imidazole glycerol-phosphate synthase subunit HisH: hisH (ACOJVX_17555).
- L-Histidinol phosphate => L-Histidinol. L-Histidinol phosphate + H2O <=> L-Histidinol + Orthophosphate (R03013, EC 3.1.3.15). Catalysed by histidinol-phosphatase: hisN (ACOJVX_22135).
- L-Aspartate 4-semialdehyde => L-2,4-Diaminobutanoate. L-Glutamate + L-Aspartate 4-semialdehyde <=> 2-Oxoglutarate + L-2,4-Diaminobutanoate (R06977, EC 2.6.1.76). Catalysed by diaminobutyrate-2-oxoglutarate transaminase: ectB (ACOJVX_01775).
- Pyruvate => Oxaloacetate. ATP + Pyruvate + HCO3- <=> ADP + Orthophosphate + Oxaloacetate (R00344, EC 6.4.1.1). Catalysed by pyruvate carboxylase: ACOJVX_04770.
- 3-Methyl-2-oxobutanoic acid => alpha-Isopropylmalate. alpha-Isopropylmalate + CoA <=> Acetyl-CoA + 3-Methyl-2-oxobutanoic acid + H2O (R01213, EC 2.3.3.13). Catalysed by 2-isopropylmalate synthase: leuA (ACOJVX_01065), cimA (ACOJVX_04595).
- alpha-Isopropylmalate => (2R,3S)-3-Isopropylmalate. (2R,3S)-3-Isopropylmalate <=> alpha-Isopropylmalate (R10170, EC 4.2.1.33). Catalysed by 3-isopropylmalate/(R)-2-methylmalate dehydratase large subunit: leuC; 3-isopropylmalate/(R)-2-methylmalate dehydratase small subunit: leuD.
- L-Aspartate <=> Oxaloacetate. L-Aspartate + 2-Oxoglutarate <=> Oxaloacetate + L-Glutamate (R00355, EC 2.6.1.1). Catalysed by aspartate aminotransferase: ACOJVX_23490.
- L-Glutamine => L-Glutamate. 2 L-Glutamate + NADP+ <=> L-Glutamine + 2-Oxoglutarate + NADPH + H+ (R00114, EC 1.4.1.13). Catalysed by glutamate synthase (NADPH) large chain: gltB (ACOJVX_07480); glutamate synthase (NADPH) small chain: ACOJVX_07485.
- Glycine <=> L-Serine. 5,10-Methylenetetrahydrofolate + Glycine + H2O <=> Tetrahydrofolate + L-Serine (R00945, EC 2.1.2.1). Catalysed by glycine hydroxymethyltransferase: glyA (ACOJVX_08005), glyA (ACOJVX_20400).
- L-Serine => Pyruvate. L-Serine <=> Pyruvate + Ammonia (R00220, EC 4.3.1.19). Catalysed by threonine dehydratase: ACOJVX_04475.
- (S)-1-Pyrroline-5-carboxylate => L-Proline. L-Proline + NAD+ <=> (S)-1-Pyrroline-5-carboxylate + NADH + H+ (R01248, EC 1.5.1.2). Catalysed by pyrroline-5-carboxylate reductase: proC.
- L-Histidinol => L-Histidine. L-Histidinol + 2 NAD+ + H2O <=> L-Histidine + 2 NADH + 2 H+ (R01158, EC 1.1.1.23). Catalysed by histidinol dehydrogenase: hisD (ACOJVX_17600).

The pathway described above: Biosynthesis of amino acids - Actinoalloteichus caeruleus
KEGG pathway acau01230
Class: Pathway map

## Modules complete in this genome
- Valine/isoleucine biosynthesis, pyruvate => valine / 2-oxobutanoate => isoleucine (M00019)
- Serine biosynthesis, glycerate-3P => serine (M00020)
- Histidine biosynthesis, PRPP => histidine (M00026)
- Ornithine biosynthesis, glutamate => ornithine (M00028)
- Ectoine biosynthesis, aspartate => ectoine (M00033)
- Citrate cycle, first carbon oxidation, oxaloacetate => 2-oxoglutarate (M00010)
- Glycolysis, core module involving three-carbon compounds (M00002)
- Pentose phosphate pathway, non-oxidative phase, fructose-6P => ribose-5P (M00007)
- Proline biosynthesis, glutamate => proline (M00015)
- Lysine biosynthesis, succinyl-DAP pathway, aspartate => lysine (M00016)
- Isoleucine biosynthesis, threonine => 2-oxobutanoate => isoleucine (M00570)
- Leucine biosynthesis, 2-oxoisovalerate => 2-oxoisocaproate (M00432)
